Path2Models BMID000000140739: Ascorbate and aldarate metabolism
Organism: Koribacter versatilis (strain Ellin345)
7 reactions and 11 genes.
The model assigns no subsystems; reactions are grouped by the KEGG pathway of their KEGG reaction, so a group may be only a fragment of its pathway. Arrows are two-way because the pipeline did not curate directions.

1. 2,5-dioxopentanoate:NADP+ 5-oxidoreductase, EC 1.2.1.-, 1.2.1.26, 1.2.1.3
   H2O + NADP(+) + 2,5-dioxopentanoate ⇌ 2 H(+) + 2-oxoglutarate + NADPH  (intracellular)
   Genes: Acid345_1459
   KEGG R00264

2. D-Glucarate hydro-lyase, EC 4.2.1.40
   H2O + 5-dehydro-4-deoxy-D-glucarate(2-) ⇌ D-glucarate  (intracellular)
   Genes: Acid345_0645
   KEGG R02752

3. D-glucarate hydro-lyase, EC 4.2.1.40
   H2O + 2-dehydro-3-deoxy-D-glucarate(2-) ⇌ D-glucarate  (intracellular)
   Genes: Acid345_0645
   KEGG R08056

4. D-Glucuronolactone:NAD+ oxidoreductase, EC 1.2.1.3
   3 H(+) + NADH(2-) + D-glucarate ⇌ D-glucurono-6,3-lactone + 2 H2O + NAD(+)  (intracellular)
   Genes: Acid345_1459
   KEGG R02957

5. UDP-glucose:NAD+ 6-oxidoreductase, EC 1.1.1.22
   H2O + UDP-D-glucose(2-) + 2 NAD(+) ⇌ 3 H(+) + 2 NADH(2-) + UDP-alpha-D-glucuronate(3-)  (intracellular)
   Genes: Acid345_3497 or Acid345_3806 or MetaCyc_GHL8_304_MONOMER or MetaCyc_GHL8_2856_MONOMER or MetaCyc_GHL8_3524_MONOMER or MetaCyc_GHL8_3835_MONOMER
   KEGG R00286

6. L-Gulono-1,4-lactone lactonohydrolase, EC 3.1.1.17, 3.1.1.25
   H2O + L-gulono-1,4-lactone ⇌ H(+) + L-gulonate  (intracellular)
   Genes: Acid345_0646 or MetaCyc_GHL8_653_MONOMER
   KEGG R02933

7. L-ribulose-5-phosphate 4-epimerase, EC 5.1.3.4
   D-xylulose 5-phosphate(2-) ⇌ L-ribulose 5-phosphate(2-)  (intracellular)
   Genes: MetaCyc_GHL8_328_MONOMER
   KEGG R05850